One subsystem of AGORA2 Streptococcus sanguinis SK1059, a genome-scale metabolic model of Streptococcus sanguinis SK1059, version 2.01: 5 reactions and 2 genes.

1. geranylgeranyltranstransferase, EC 2.5.1.81
   2-trans,6-trans,10-trans-geranylgeranyl diphosphate(3-) + Isopentenyl diphosphate -> all-trans-Pentaprenyl diphosphate + Diphosphate  (cytosol)
   Genes: HMPREF9396_RS06535

2. trans-pentaprenyltranstransferase, EC 2.5.1.90
   Isopentenyl diphosphate + all-trans-Pentaprenyl diphosphate -> all-trans-Hexaprenyl diphosphate + Diphosphate  (cytosol)
   Genes: HMPREF9396_RS06535

3. trans-hexaprenyltranstransferase, EC 2.5.1.30
   all-trans-Hexaprenyl diphosphate + Isopentenyl diphosphate -> all-trans-Heptaprenyl diphosphate + Diphosphate  (cytosol)
   Genes: HMPREF9396_RS06535

4. all-trans-Heptaprenyltransferase, EC 2.5.1.90
   all-trans-Heptaprenyl diphosphate + Isopentenyl diphosphate -> all-trans-Octaprenyl diphosphate + Diphosphate  (cytosol)
   Genes: HMPREF9396_RS06535

5. dimethylallyl-diphosphate:leachianone-G 2-dimethylallyltransferase
   Dimethylallyl diphosphate + Leachianone G <-> Diphosphate + Sophoraflavanone G  (cytosol)
   Genes: HMPREF9396_RS02035

Subsystem: Terpenoid backbone biosynthesis